SRR9274596.asm1 (Gibbons-Lab/2021_microbiome_course_data): genome-scale metabolic model of an organism or community that the file does not name
File SRR9274596.asm1.xml.gz in the GitHub repository Gibbons-Lab/2021_microbiome_course_data.
Description: This model was built with CarveMe version 1.5.1

The model has 2606 reactions, 1588 metabolites and 716 genes. Metabolites by compartment: cytosol 1059, periplasm 273, extracellular space 256.
The model file names no subsystems; reactions are grouped by the subsystem or pathway that their identifiers have in BiGG, VMH, KEGG or MetaCyc, so a group may be only a fragment of its pathway.

Subsystems (reactions, genes):
- Exchange and demand reactions: 249, 0
- Transport, Inner Membrane: 226, 73
- Transport: 143, 88
- Alternate Carbon Metabolism: 140, 106
- Cofactor and Prosthetic Group Biosynthesis: 124, 106
- Nucleotide Salvage Pathway: 116, 64
- Transport, Outer Membrane Porin: 106, 5
- Glycerophospholipid metabolism: 102, 14
- PHAs Metabolism: 94, 3
- Inorganic Ion Transport and Metabolism: 61, 50
- Transport, Outer Membrane: 53, 10
- Reactions with no subsystem: 47, 34
- Nucleotide Metabolism: 46, 16
- Cell Envelope Biosynthesis: 43, 33
- Transport, extracellular: 42, 31
- Arginine and proline metabolism: 40, 23
- Amino Acid Metabolism: 33, 23
- Fatty Acid Metabolism: 30, 11
- Murein Recycling: 29, 14
- Glycolysis / Gluconeogenesis: 29, 46
- Purine and Pyrimidine Biosynthesis: 28, 32
- Methionine Metabolism: 28, 22
- Oxidative Phosphorylation: 26, 32
- Membrane Lipid Metabolism: 24, 13
- Valine, leucine, and isoleucine metabolism: 22, 18
- Tyrosine, Tryptophan, and Phenylalanine Metabolism: 22, 26
- Cofactor and Prosthetic Group Metabolism: 21, 23
- Folate Metabolism: 19, 21
- Histidine metabolism: 19, 18
- Pyrimidine metabolism: 19, 7
- Pyruvate metabolism: 18, 24
- Butanoate metabolism: 17, 17
- Amino acids and related molecules: 17, 11
- Cysteine Metabolism: 16, 24
- Threonine and Lysine Metabolism: 16, 19
- Citric Acid Cycle: 15, 15
- Transport, solvent extrusion: 15, 6
- Pentose phosphate pathway: 15, 17
- Glycine and Serine Metabolism: 13, 17
- Nitrogen metabolism: 12, 9
- Murein Biosynthesis: 11, 5
- Carbohydrates and related molecules: 11, 6
- Xenobiotic tolerance: 11, 4
- Purine metabolism: 10, 7
- ATP-driven transport: 10, 7
- Carbohydrate Metabolism: 9, 6
- Alanine and Aspartate Metabolism: 9, 15
- Glycine, serine and threonine metabolism: 9, 10
- Valine, leucine and isoleucine degradation: 9, 5
- Nucleotides: 8, 8
- Iron uptake and metabolism: 8, 2
- Lipid Metabolism: 8, 4
- Glutamate metabolism: 8, 16
- Metabolite Repair: 8, 2
- Central Metabolism: 7, 8
- Nucleotides and nucleic acids: 7, 3
- Alternate Carbon, Levulinate Metabolism: 7, 2
- Lipids: 7, 7
- Vitamins and Cofactor Biosynthesis: 7, 5
- Transport of unknown mechanism: 7, 1
- Aromatic Compound degradation: 7, 7
- Alternate Carbon and Nitrogen source, Amines and Polyamines Metabolism: 7, 2
- Starch and sucrose metabolism: 7, 7
- Fatty acid activation: 7, 7
- Mannan Metabolism: 7, 1
- Fatty Acid Degradation: 6, 8
- Propanoate metabolism: 6, 6
- Fructose and mannose metabolism: 6, 7
- NAD Metabolism: 6, 4
- Polyprenyl Metabolism: 6, 4
- Aromatic Compounds Degradation, B Ketoadipate pathway: 5, 0
- Transport, ABC system: 5, 4
- Glyoxylate Metabolism: 5, 4
- Lysine biosynthesis: 5, 5
- Methylglyoxal Metabolism: 5, 7
- Energy Production and Conversion: 5, 4
- Redox Metabolism: 5, 6
- Pyrimidine catabolism: 5, 5
- Secondary transporters: 5, 6
- 4 hydroxyphenylacetate catabolism: 5, 1
- Galactose metabolism: 5, 5
- Folate biosynthesis: 5, 3
- Xylan Metabolism: 5, 3
- Anaplerotic Reactions: 5, 6
- Selenoamino acid metabolism: 4, 5
- Alginate biosynthesis: 4, 2
- Heavy Metal Tolerance: 4, 1
- Glyoxylate and dicarboxylate metabolism: 4, 6
- Sterol Biosynthesis: 4, 1
- Fatty acid synthesis: 4, 7
- TCA cycle: 4, 8
- Terpenoid backbone biosynthesis: 4, 3
- Riboflavin metabolism: 3, 5
- Thiamine metabolism: 3, 2
- Other Amino Acid Metabolism: 3, 3
- Phenylalanine, tyrosine and tryptophan biosynthesis: 3, 3
- Nicotinate and nicotinamide metabolism: 3, 2
- Membrane bioenergetics: 3, 3
- One carbon pool by folate: 3, 4
- Phosphate and sulfur: 3, 0
- Stickland Reaction: 3, 2
- Inositol phosphate metabolism: 3, 3
- Pantothenate and CoA biosynthesis: 2, 2
- Ubiquinone and other terpenoid-quinone biosynthesis: 2, 1
- Benzoate degradation: 2, 1
- Aromatic Acid Breakdown: 2, 2
- aminophosphonate metabolism: 2, 2
- Phosphonate and phosphinate metabolism: 2, 2
- Coenzymes and prosthetic groups: 2, 2
- Purine metabolism (De novo): 2, 2
- Glycerolipid metabolism: 2, 3
- Tryptophan metabolism: 2, 4
- Sulfur metabolism: 2, 4
- beta-Alanine metabolism: 2, 2
- Aromatic Compounds Degradation, Phenylacetyl CoA Catabolom: 2, 1
- Oxidoreduction of electron transfer metabolites: 2, 2
- Cholesterol metabolism: 2, 3
- Putative Transporters: 2, 2
- Glucan Metabolism: 2, 2
- Glutathione metabolism: 2, 2
- Nitrite metabolism: 2, 2
- Tyrosine metabolism: 2, 1
- Amino acid metabolism: Valine, Leucine and Isoleucine biosynthesis: 2, 1
- Channel-type facilitator: 2, 5
- Cell Wall/Membrane/Envelope Metabolism: 2, 2
- Mannitol Metabolism: 2, 0
- Biomass and maintenance functions: 2, 2
- Vitamin B6 metabolism: 2, 1
- Inorganic polyphosphates metabolism: 2, 1
- Aminosugar metabolism: 2, 4
- Alternate Carbon: 1, 1
- Urea cycle and metabolism of amino groups: 1, 1
- Cofactor and Prosthetic Group Biosynthesis, Thiamine Metabolism: 1, 0
- PHB byosynthesis: 1, 1
- Pentose and glucuronate interconversions: 1, 1
- Alternate Carbon, Butanediol Metabolism: 1, 1
- Vitamins & Cofactor Biosynthesis: 1, 0
- Amino acid metabolism: Cysteine and Methionine metabolism: 1, 1
- IMP Biosynthesis: 1, 2
- 1 2 Propanediol Catabolism: 1, 2
- Lysine degradation: 1, 0
- Alanine, aspartate and glutamate metabolism: 1, 1
- arsenate detoxification II: 1, 1
- Cell Envelope Biosynthesis, Cellulose Metabolism: 1, 1
- Other function: 1, 1
- Alternate Carbon and Nitrogen source, D Amino acids Metabolism: 1, 0
- Alternate Carbon and Nitrogen source, Ectoine Metabolism: 1, 0
- Pyrimidine Biosynthesis: 1, 1
- Methionine Salvage: 1, 0
- Energy Metabolism: 1, 2
- Methane metabolism: 1, 1
- Vitamin B12 and protoheme metabolism: 1, 1
- Photorespiration/Glyoxylate Degredation: 1, 1
- Calvin cycle/Pentose phosphate pathway: 1, 0
- Phenylacetyl-CoA pathway: 1, 1
- Teichoic acid biosynthesis: 1, 1
- Sulfite metabolism: 1, 0
- Citrate cycle (TCA cycle): 1, 1
- Fatty acid elongation: 1, 5
- Laminarine Metabolism: 1, 1
- Membrane Metabolism: 1, 1
- Photosynthesis: 1, 1
- Cofactor and Prosthetic Group Biosynthesis, Terpenoid backbone biosynthesis: 1, 1
- Inositol Metabolism: 1, 1
- Cofactor biosynthesis: Folate biosynthesis: 1, 2
- Respiratory chain: 1, 6
- Other: 1, 0
- Porphyrin and chlorophyll metabolism: 1, 1
- Glycolysis: 1, 0
- Gluconeogenesis: 1, 0
- Phenylalanine metabolism: 1, 0
- CoA Biosynthesis: 1, 1
- Translation: 1, 1
- ROS Detoxification: 1, 1
- Glycogen and sucrose metabolism: 1, 1
- FUM transport: 1, 1
- Thiamin Biosynthesis: 1, 1

Biomass reaction Biomass reaction: 0.000223 10-Formyltetrahydrofolate + 0.513689 L-Alanine + 0.000223 S-Adenosyl-L-methionine + 0.295792 L-Arginine + 0.241055 L-Asparagine + 0.241055 L-Aspartate + 54.1248 ATP + 0.005205 Calcium + 0.005205 Chloride + 0.000576 Coenzyme A + 0.0001 Co2+ + 0.133508 CTP + 0.000709 Copper + 0.09158 L-Cysteine + 0.026166 DATP + 0.027017 DCTP + 0.027017 DGTP + 0.026166 DTTP + 0.000223 Flavin adenine dinucleotide oxidized + 0.006715 Fe2+ + 0.007808 Iron (Fe3+) + 0.26316 L-Glutamine + 0.26316 L-Glutamate + 0.612638 Glycine + 0.215096 GTP + 48.6015 H2O + 0.094738 L-Histidine + 0.290529 L-Isoleucine + 0.195193 Potassium + 0.450531 L-Leucine + 0.343161 L-Lysine + 0.153686 L-Methionine + 0.008675 Magnesium + 0.000223 5,10-Methylenetetrahydrofolate + 0.000691 Manganese + 0.0001 Menaquinol 8 + 0.001831 Nicotinamide adenine dinucleotide + 0.000447 Nicotinamide adenine dinucleotide phosphate + 0.185265 L-Phenylalanine + 0.221055 L-Proline + 0.000223 Pyridoxal 5'-phosphate + 0.000223 Riboflavin C17H20N4O6 + 0.215792 L-Serine + 0.004338 Sulfate + 0.000223 5,6,7,8-Tetrahydrofolate + 0.000223 Thiamine diphosphate + 0.253687 L-Threonine + 0.056843 L-Tryptophan + 0.137896 L-Tyrosine + 0.1 Undecaprenyl-diphospho-N-acetylmuramoyl-(N-acetylglucosamine)-L-ala-D-glu-meso-2,6-diaminopimeloyl-D-ala-D-ala + 0.144104 UTP + 0.423162 L-Valine + 0.000341 Zinc => 53.95 ADP + 53.95 H+ + 53.9457 Phosphate + 0.773903 Diphosphate